AGORA2 Bifidobacterium animalis lactis V9: Pyrimidine synthesis
Organism: Bifidobacterium animalis lactis V9
10 reactions and 15 genes.

1. Carbamoyl-Phosphate Synthase (Glutamine-Hydrolysing) (CBPS), EC 6.3.5.5
   2 ATP + L-glutamine + H2O + Bicarbonate → 2 ADP + Carbamoyl phosphate + L-glutamate + 2 H+ + phosphate  (cytosol)
   Genes: 573236.5.peg.642 and 573236.5.peg.643
   Rhea 18636; KEGG R00575; MetaNetX MNXR96485

2. aspartate carbamoyltransferase (ASPCT), EC 2.1.3.2
   L-aspartate + Carbamoyl phosphate → N-Carbamoyl-L-aspartate + H+ + phosphate  (cytosol)
   Genes: 573236.5.peg.888
   Rhea 20016; KEGG R01397; MetaNetX MNXR96080

3. Dihydroorotase (DHORTS), EC 3.5.2.3
   (S)-dihydroorotate + H2O ⇌ N-Carbamoyl-L-aspartate + H+  (cytosol)
   Genes: 573236.5.peg.886
   Rhea 24299; KEGG R01993; MetaNetX MNXR97428

4. CTP Synthase (Glutamine) (CTPS2), EC 6.3.4.2
   ATP + L-glutamine + H2O + UTP → ADP + CTP + L-glutamate + 2 H+ + phosphate  (cytosol)
   Genes: 573236.5.peg.928
   Rhea 26429; KEGG R00573; MetaNetX MNXR96945

5. dihydoorotic acid dehydrogenase (quinone8) (DHORD2), EC 1.3.5.2
   (S)-dihydroorotate + Ubiquinone-8 → Orotate + Ubiquinol-8  (cytosol)
   Genes: 573236.5.peg.1369 or (573236.5.peg.884 and 573236.5.peg.883)
   MetaNetX MNXR68704

6. Orotidine-5-phosphate pyrophosphate phosphoribosyltransferase (OROTPT), EC 2.4.2.10
   Orotate + 5-Phospho-alpha-D-ribose 1-diphosphate → Orotidine 5-phosphate + Diphosphate  (cytosol)
   Genes: 573236.5.peg.882
   MetaNetX MNXR69599

7. Orotidine-5-Phosphate Decarboxylase (OMPDC), EC 4.1.1.23
   H+ + Orotidine 5-phosphate → CO2 + UMP  (cytosol)
   Genes: 573236.5.peg.644 or 573236.5.peg.885
   Rhea 11599; KEGG R00965; MetaNetX MNXR102190

8. dihydroorotic acid (menaquinone-8) (DHORD5), EC 1.3.5.2
   (S)-dihydroorotate + Menaquinone 8 → Menaquinol 8 + Orotate  (cytosol)
   Genes: 573236.5.peg.1369 or (573236.5.peg.883 and 573236.5.peg.884)
   MetaNetX MNXR26702

9. (S)-Dihydroorotateoxygen oxidoreductase (DHORDi), EC 1.3.3.1
   (S)-dihydroorotate + O2 → Hydrogen peroxide + Orotate  (cytosol)
   Genes: 573236.5.peg.1369 or (573236.5.peg.884 and 573236.5.peg.883)
   MetaNetX MNXR1569

10. yUMP synthetase (YUMPS), EC 4.2.1.70
   alpha-D-Ribose 5-phosphate + uracil ⇌ H2O + Pseudouridine 5-phosphate  (cytosol)
   Genes: (573236.5.peg.425 and 573236.5.peg.430) or (573236.5.peg.1244 and 573236.5.peg.822)
   MetaNetX MNXR70083